Lactobacillus mucosae LM1 (Tjmoutinho/Lactobacillus): Streptomycin biosynthesis
Organism: Limosilactobacillus mucosae LM1
7 reactions and 9 genes.
The model file names no subsystems; reactions are grouped by the subsystem or pathway that their identifiers have in BiGG, VMH, KEGG or MetaCyc, so a group may be only a fragment of its pathway.

- Glucose-1-phosphate + TTP ⇌ PPi + dTDPglucose in the cytosol. dTTP:alpha-D-glucose-1-phosphate thymidylyltransferase (EC 2.7.7.24), encoded by 1130798_._5_._peg_._1840.
- dTDPglucose → H2O + dTDP-4-oxo-6-deoxy-D-glucose in the cytosol. dTDPglucose 4,6-hydro-lyase (EC 4.2.1.46), encoded by 1130798_._5_._peg_._1147 or 1130798_._5_._peg_._1838.
- dTDP-4-oxo-6-deoxy-D-glucose ⇌ dTDP-4-oxo-L-rhamnose in the cytosol. dTDP-4-dehydro-6-deoxy-D-glucose 3,5-epimerase (EC 5.1.3.13), encoded by 1130798_._5_._peg_._1839.
- NADP + dTDP-rhamnose ⇌ NADPH + H+ + dTDP-4-oxo-L-rhamnose in the cytosol. dTDP-6-deoxy-L-mannose:NADP+ 4-oxidoreductase (EC 1.1.1.133), encoded by 1130798_._5_._peg_._1830 or 1130798_._5_._peg_._1830.
- H2O + Inositol 3-phosphate → Phosphate + L-Inositol in the cytosol. 1D-myo-Inositol 3-phosphate phosphohydrolase (EC 3.1.3.25), encoded by 1130798_._5_._peg_._93.
- ATP + Streptomycin ⇌ ADP + Streptomycin 6-phosphate in the cytosol. ATP:streptomycin 6-phosphotransferase (EC 2.7.1.72), encoded by 1130798_._5_._peg_._1199 or 1130798_._5_._peg_._2198.
- ATP + D-Glucose ⇌ ADP + H+ + D-glucose-6-phosphate in the cytosol. ATP:D-glucose 6-phosphotransferase (EC 2.7.1.1, 2.7.1.2), encoded by 1130798_._5_._peg_._1287.